Reactions with no subsystem in Beduini massiliensis GM1
Subsystem of EMBL GEMs Beduini massiliensis GM1, a genome-scale metabolic model of Beduini massiliensis GM1. It holds 9 reactions and 8 genes.

1. Cystathionine b synthase
   L-Homocysteine + L-Serine → H2O + L Cystathionine  (cytosol)

2. Cystathionine g lyase
   H2O + L Cystathionine → 2-Oxobutanoate + L-Cysteine + Ammonium  (cytosol)
   Genes: WP_041138595.1

3. Biomass reaction
   0.000215957 10-Formyltetrahydrofolate + 0.497466 L-Alanine + 0.000215957 S-Adenosyl-L-methionine + 0.286451 L-Arginine + 0.233442 L-Asparagine + 0.233442 L-Aspartate + 52.4155 ATP + 0.00504062 Calcium + 0.00504062 Chloride + 0.000557809 CoA + 9.68419e-05 Co2+ + 0.129292 CTP + 0.000686609 Cu2+ + 0.0886878 L-Cysteine + 0.0253397 DATP + 0.0261638 DCTP + 0.0261638 DGTP + 0.0253397 DTTP + 0.000215957 FAD + 0.00650293 Fe2+ + 0.00756142 Fe3+ + 0.254849 L-Glutamine + 0.254849 L-Glutamate + 0.59329 Glycine + 0.208303 GTP + 47.0666 H2O + 0.0917461 L-Histidine + 0.281354 L-Isoleucine + 0.189029 Potassium + 0.436303 L-Leucine + 0.332324 L-Lysine + 0.148832 L-Methionine + 0.00840103 Magnesium + 0.000215957 5,10-Methylenetetrahydrofolate + 0.000669178 Mn2+ + 9.68419e-05 Menaquinol 8 + 0.00177318 NAD+ + 0.000432883 NADP+ + 0.179414 L-Phenylalanine + 0.214074 L-Proline + 0.000215957 Pyridoxal 5'-phosphate + 0.000215957 Riboflavin + 0.208977 L-Serine + 0.004201 Sulfate + 0.000215957 5,6,7,8-Tetrahydrofolate + 0.000215957 Thiamine diphosphate + 0.245675 L-Threonine + 0.0550478 L-Tryptophan + 0.133541 L-Tyrosine + 0.0968419 Undecaprenyl-diphospho-N-acetylmuramoyl-(N-acetylglucosamine)-L-ala-D-glu-meso-2,6-diaminopimeloyl-D-ala-D-ala + 0.139553 UTP + 0.409798 L-Valine + 0.000330231 Zinc → 52.2462 ADP + 52.2462 H+ + 52.242 Phosphate + 0.749462 Diphosphate  (cytosol)

4. IMP cyclohydrolase, EC 3.5.4.10
   5-Formamido-1-(5-phospho-D-ribosyl)imidazole-4-carboxamide → H2O + IMP  (cytosol)
   Genes: WP_041139533.1

5. Acetohydroxy acid isomeroreductase, EC 1.1.1.86
   (S)-2-Acetolactate + H+ + NADPH → (R)-2,3-Dihydroxy-3-methylbutanoate + NADP+  (cytosol)
   Genes: WP_041140025.1

6. Phosphoglycerate mutase, EC 5.4.2.12
   3-Phospho-D-glycerate ⇌ D-Glycerate 2-phosphate  (cytosol)
   Genes: WP_041139952.1

7. Ferredoxin : nadp reductase
   H+ + NADH + 2 NADP+ + Ferredoxin (reduced form 4:2) → NAD+ + 2 NADPH + Ferredoxin (oxidized form 4:2)  (cytosol)
   Genes: WP_041140000.1

8. Pyruvate synthase
   CoA + Pyruvate + Ferredoxin (oxidized form 4:2) ⇌ Acetyl-CoA + CO2 + H+ + Ferredoxin (reduced form 4:2)  (cytosol)
   Genes: WP_041138327.1

9. Sulfite reductase (ferredoxin dependent)
   8 H+ + Sulfite + 3 Ferredoxin (reduced form 4:2) → 3 H2O + Hydrogen sulfide + 3 Ferredoxin (oxidized form 4:2)  (cytosol)
   Genes: WP_041139342.1 and WP_041139343.1